De Novo Triacylglycerol Biosynthesis TG(i-21:0/i-17:0/15:0) (PW166538)

Organism: Bos taurus
Category: Metabolic
Propagated by homology from PW042283

Description:
A triglyceride (TG, triacylglycerol, TAG, or triacylglyceride) is an ester derived from glycerol and three fatty acids. Triglycerides are the main constituents of body fat in humans and other animals, as well as vegetable fat. They are also present in the blood to enable the bidirectional transference of adipose fat and blood glucose from the liver, and are a major component of human skin oils. (Wikipedia) De novo biosynthesis of triglycerides is also known as the phosphatidic acid pathway, and it is mainly associated with the liver and adipose tissue. All membrane-localized enzymes are coloured dark green in the image. First, dihydroxyacetone phosphate (or glycerone phosphate) from glycolysis is used by the cytosolic enzyme glycerol-3-phosphate dehydrogenase [NAD(+)] to synthesize sn-glycerol 3-phosphate. Second, the mitochondrial outer membrane enzyme glycerol-3-phosphate acyltransferase esterifies an acyl-group to the sn-1 position of sn-glycerol 3-phosphate to form 1-acyl-sn-glycerol 3-phosphate (lysophosphatidic acid or LPA). The next three steps are localized to the endoplasmic reticulum membrane. The enzyme 1-acyl-sn-glycerol-3-phosphate acyltransferase converts LPA into phosphatidic acid (1,2-diacyl-sn-glycerol 3-phosphate) by esterifying an acyl-group to the sn-2 position of the glycerol backbone. Next, magnesium-dependent phosphatidate phosphatase catalyzes the conversion of phosphatidic acid into diacylglycerol. Last, the enzyme diacylglycerol O-acyltransferase synthesizes triacylglycerol from diacylglycerol and a fatty acyl-CoA.

Proteins:
Glycerol-3-phosphate dehydrogenase [NAD(+)], cytoplasmic (GPD1, Q5EA88)

Metabolites:
Coenzyme A; DG(i-21:0/i-17:0/0:0); Dihydroxyacetone phosphate; Glycerol 3-phosphate; Hydrogen Ion; Isoheneicosanoyl-CoA; Isoheptadecanoyl-CoA; LysoPA(i-21:0/0:0); NAD; NADH; PA(i-21:0/i-17:0); Pentadecanoyl-CoA; Phosphate; TG(i-21:0/i-17:0/15:0); Water

Reactions among these elements:
1. Dihydroxyacetone phosphate + NADH => Glycerol 3-phosphate + NAD; catalysed by Glycerol-3-phosphate dehydrogenase [NAD(+)], cytoplasmic (GPD1)
2. Isoheneicosanoyl-CoA + Glycerol 3-phosphate => Coenzyme A + LysoPA(i-21:0/0:0); catalysed by Glycerol-3-phosphate acyltransferase (GNPAT)
3. LysoPA(i-21:0/0:0) + Isoheptadecanoyl-CoA => Coenzyme A + PA(i-21:0/i-17:0); catalysed by 1-Acyl-sn-glycerol-3-phosphate acyltransferase (AGPAT1)
4. PA(i-21:0/i-17:0) + Water => DG(i-21:0/i-17:0/0:0) + Phosphate; catalysed by Phosphatidate phosphatase
5. DG(i-21:0/i-17:0/0:0) + Pentadecanoyl-CoA => TG(i-21:0/i-17:0/15:0) + Coenzyme A; catalysed by Diacylglycerol O-acyltransferase